Reactions with no subsystem in Acinetobacter baumannii UMB003
Subsystem of AGORA2 Acinetobacter baumannii UMB003, a genome-scale metabolic model of Acinetobacter baumannii UMB003, version 2.01. It holds 19 reactions and 11 genes.

1. ATP synthase (four protons for one ATP), periplasmatic (ATPS4pp)
   ADP [cytosol] + 4 H+ [periplasm] + phosphate [cytosol] -> ATP [cytosol] + H2O [cytosol] + 3 H+ [cytosol]

2. cytochrome oxidase bd (ubiquinol-8: 2 protons), periplasmatic (CYTBDpp)
   2 H+ [cytosol] + 0.5 O2 [cytosol] + Ubiquinol-8 [cytosol] -> H2O [cytosol] + 2 H+ [periplasm] + Ubiquinone-8 [cytosol]

3. FMNH2-dependent monooxygenase (FDMO), EC 1.14.14.5
   Reduced FMN + Isethionic acid + O2 -> FMN + glycolaldehyde + H2O + H+ + Sulfite  (cytosol)
   Genes: Acinetobacter_baumannii_UMB003__.RAST.CDS.863 or Acinetobacter_baumannii_UMB003__.RAST.CDS.847 or Acinetobacter_baumannii_UMB003__.RAST.CDS.854 or Acinetobacter_baumannii_UMB003__.RAST.CDS.3847 or Acinetobacter_baumannii_UMB003__.RAST.CDS.874

4. FMNH2-dependent monooxygenase (methanesulfonate) (FDMO2), EC 1.14.14.34, 1.14.14.5, 1.14.14.
   Reduced FMN + methanesulfonate + O2 -> formaldehyde + FMN + H2O + H+ + Sulfite  (cytosol)
   Genes: Acinetobacter_baumannii_UMB003__.RAST.CDS.854 or Acinetobacter_baumannii_UMB003__.RAST.CDS.3847 or Acinetobacter_baumannii_UMB003__.RAST.CDS.874 or Acinetobacter_baumannii_UMB003__.RAST.CDS.863 or Acinetobacter_baumannii_UMB003__.RAST.CDS.847

5. FMNH2-dependent monooxygenase (ethanesulfonate) (FDMO3)
   ethanesulfonate + Reduced FMN + O2 -> Acetaldehyde + FMN + H2O + H+ + Sulfite  (cytosol)
   Genes: Acinetobacter_baumannii_UMB003__.RAST.CDS.854 or Acinetobacter_baumannii_UMB003__.RAST.CDS.3847 or Acinetobacter_baumannii_UMB003__.RAST.CDS.874 or Acinetobacter_baumannii_UMB003__.RAST.CDS.863 or Acinetobacter_baumannii_UMB003__.RAST.CDS.847

6. FMNH2-dependent monooxygenase (butanesulfonate) (FDMO4), EC 1.14.14.5
   butanesulfonate + Reduced FMN + O2 -> Butanal + FMN + H2O + H+ + Sulfite  (cytosol)
   Genes: Acinetobacter_baumannii_UMB003__.RAST.CDS.847 or Acinetobacter_baumannii_UMB003__.RAST.CDS.863 or Acinetobacter_baumannii_UMB003__.RAST.CDS.874 or Acinetobacter_baumannii_UMB003__.RAST.CDS.3847 or Acinetobacter_baumannii_UMB003__.RAST.CDS.854

7. FMN-dependent monooxygenase (hexanesulfonate) (FDMO5)
   Reduced FMN + hexanesulfonate + O2 -> FMN + H2O + H+ + hexanal + Sulfite  (cytosol)
   Genes: Acinetobacter_baumannii_UMB003__.RAST.CDS.854 or Acinetobacter_baumannii_UMB003__.RAST.CDS.3847 or Acinetobacter_baumannii_UMB003__.RAST.CDS.874 or Acinetobacter_baumannii_UMB003__.RAST.CDS.863 or Acinetobacter_baumannii_UMB003__.RAST.CDS.847

8. FMNH2-dependent monooxygenase (sulfoacetate) (FDMO6)
   Reduced FMN + O2 + sulfoacetate -> FMN + glyoxylate + H2O + H+ + Sulfite  (cytosol)
   Genes: Acinetobacter_baumannii_UMB003__.RAST.CDS.854 or Acinetobacter_baumannii_UMB003__.RAST.CDS.3847 or Acinetobacter_baumannii_UMB003__.RAST.CDS.874 or Acinetobacter_baumannii_UMB003__.RAST.CDS.863 or Acinetobacter_baumannii_UMB003__.RAST.CDS.847

9. ferredoxin oxidoreductase (FRDOr), EC 1.18.1.2
   Reduced ferredoxin + NADP+ <-> Oxidized ferredoxin + H+ + NADPH  (cytosol)
   Genes: Acinetobacter_baumannii_UMB003__.RAST.CDS.4085 or Acinetobacter_baumannii_UMB003__.RAST.CDS.3142

10. hydrogenase (ubiquinone-8: 2 protons), periplasmatic (HYD1pp)
   Hydrogen [cytosol] + 2 H+ [cytosol] + Ubiquinone-8 [cytosol] -> 2 H+ [periplasm] + Ubiquinol-8 [cytosol]

11. NADH dehydrogenase (ubiquinone-8 ) (NADH5), EC 1.6.5.3
   H+ + NADH + Ubiquinone-8 -> NAD+ + Ubiquinol-8  (cytosol)
   Genes: Acinetobacter_baumannii_UMB003__.RAST.CDS.1212 or Acinetobacter_baumannii_UMB003__.RAST.CDS.3016

12. NADH dehydrogenase (ubiquinone-8 & 3.5 protons), periplasmatic (NADH6pp)
   4.5 H+ [cytosol] + NADH [cytosol] + Ubiquinone-8 [cytosol] -> 3.5 H+ [periplasm] + NAD+ [cytosol] + Ubiquinol-8 [cytosol]

13. NADH dehydrogenase (demethylmenaquinone-8 & 0 protons) (NADH9), EC 1.6.5.3
   2-Demethylmenaquinone 8 + H+ + NADH -> 2-Demethylmenaquinol 8 + NAD+  (cytosol)
   Genes: Acinetobacter_baumannii_UMB003__.RAST.CDS.3016 or Acinetobacter_baumannii_UMB003__.RAST.CDS.1212

14. nitrite Reductase (NADH) (NTRIR2x), EC 1.7.1.15
   5 H+ + 3 NADH + Nitrite -> 2 H2O + 3 NAD+ + Ammonium  (cytosol)
   Genes: 933265.3.2651_49.peg or 933265.3.2652_49.peg

15. Nitrite reductase (NADP) (NTRIR2y), EC 1.7.1.4
   5 H+ + 3 NADPH + Nitrite -> 2 H2O + 3 NADP+ + Ammonium  (cytosol)
   Genes: 933265.3.2651_49.peg or 933265.3.2652_49.peg

16. Cytochrome oxidase, proton pump (Menaquinol), periplasmatic (CYOmqpp)
   4 H+ [cytosol] + Menaquinol 8 [cytosol] + 0.5 O2 [cytosol] -> H2O [cytosol] + 4 H+ [periplasm] + Menaquinone 8 [cytosol]

17. NADH dehydrogenase (menaquinone-8 & 0 protons) (NADH10), EC 1.6.5.3
   H+ + Menaquinone 8 + NADH -> Menaquinol 8 + NAD+  (cytosol)
   Genes: Acinetobacter_baumannii_UMB003__.RAST.CDS.3016 or Acinetobacter_baumannii_UMB003__.RAST.CDS.1212

18. cytochrome oxidase bd (menaquinol-8: 2 protons), periplasmatic (CYTBD2pp)
   2 H+ [cytosol] + Menaquinol 8 [cytosol] + 0.5 O2 [cytosol] -> H2O [cytosol] + 2 H+ [periplasm] + Menaquinone 8 [cytosol]

19. bio1
   0.0030965 10-Formyltetrahydrofolate + 0.0030965 2-Demethylmenaquinone 8 + 0.0030965 5-Methyltetrahydrofolate + 0.0030965 acyl carrier protein + 0.025011 Peptidoglycan polymer (n subunits) + 0.0030965 Adenosylcobalamin + 0.42793 L-alanine + 0.0030965 S-Adenosyl-L-methionine + 0.2467 L-arginine + 0.20083 L-asparagine + 0.20083 L-aspartate + 40.1102 ATP + 0.0030965 calcium(2+) + 0.0030965 Chloride + 0.010648 cardiolipin (tetraoctadecanoyl, n-C18:0) + 0.010648 cardiolipin (14-methyl-hexadecanoyl, anteiso-C17) + 0.010648 cardiolipin (15-methyl-hexadecanoyl, iso-C17) + 0.0030965 CoA + 0.0030965 Co2+ + 0.025011 core oligosaccharide lipid A + 0.084104 CTP + 0.0030965 Cu2+ + 0.076147 L-cysteine + 0.019524 dATP + 0.012521 dCTP + 0.012521 dGTP + DNA replication + 0.02504 dTDP-L-rhamnose + 0.019524 dTTP + 0.0030965 FAD + 0.0030965 Fe2+ + 0.0030965 Fe3+ + 0.21909 L-glutamine + 0.21909 L-glutamate + 0.50987 Glycine + 0.0030965 Reduced glutathione + 0.13541 GTP + 35.5403 H2O + 0.079264 L-histidine + 0.2418 L-isoleucine + 0.0030965 potassium + 0.02504 KDO(2)-lipid IV(A) with laurate + 0.37539 L-leucine + 0.28544 L-lysine + 0.1278 L-methionine + 0.0030965 magnesium + 0.0030965 Mn2+ + 0.0030965 Menaquinone 8 + 0.0030965 NAD+ + 0.0030965 NADP+ + 0.010648 phosphatidylethanolamine (dioctadecanoyl, n-C18:0) + 0.010648 Phosphatidylethanolamine (14-methyl-hexadecanoyl, anteiso-C17) + 0.010648 Phosphatidylethanolamine (15-methyl-hexadecanoyl, iso-C17) + 0.010648 Phosphatidylglycerol (dioctadecanoyl, n-C18:0) + 0.010648 Phosphatidylglycerol (14-methyl-hexadecanoyl, anteiso-C17) + 0.010648 Phosphatidylglycerol (15-methyl-hexadecanoyl, iso-C17) + 0.15452 L-phenylalanine + 0.0030965 Protoheme + 0.18435 L-proline + Protein biosynthesis + 0.0030965 Putrescine + 0.0030965 Pyridoxal 5-phosphate + 0.0030965 Ubiquinone-8 + 0.0030965 Riboflavin + RNA transcription + 0.17946 L-serine + 0.0030965 Siroheme + 0.0030965 sulfate + 0.0030965 Spermidine + 0.0030965 5,6,7,8-Tetrahydrofolate + 0.0030965 Thiamine diphosphate + 0.21107 L-threonine + 0.047202 L-tryptophan + 0.12068 L-tyrosine + 0.025011 Undecaprenyl diphosphate + 0.090832 UTP + 0.35223 L-valine + 0.0030965 Zinc -> 0.025011 Peptidoglycan polymer (n-1 subunits) + 40 ADP + 0.0030965 apoprotein + Produced biomass + 0.0030965 Cobinamide + 0.0030965 5,6-Dimethylbenzimidazole + 40 H+ + 39.9969 phosphate + 0.48461 Diphosphate  (cytosol)

Genes: Acinetobacter_baumannii_UMB003__.RAST.CDS.863, Acinetobacter_baumannii_UMB003__.RAST.CDS.847, Acinetobacter_baumannii_UMB003__.RAST.CDS.854, Acinetobacter_baumannii_UMB003__.RAST.CDS.3847, Acinetobacter_baumannii_UMB003__.RAST.CDS.874, Acinetobacter_baumannii_UMB003__.RAST.CDS.4085, Acinetobacter_baumannii_UMB003__.RAST.CDS.3142, Acinetobacter_baumannii_UMB003__.RAST.CDS.3016, Acinetobacter_baumannii_UMB003__.RAST.CDS.1212, 933265.3.2651_49.peg, 933265.3.2652_49.peg